AGORA2 Streptococcus agalactiae GB00548: Aminosugar metabolism
Organism: Streptococcus agalactiae GB00548
19 reactions and 29 genes.

1. Hexosaminidase (AHEXASE3), EC 3.2.1.52
   N,N-diacetylchitobiose + H2O ⇌ 2 N-acetyl-D-glucosamine  (cytosol)
   Genes: SAG0327_RS112880

2. N-Acetylglucosamine Kinase (ACGAMK), EC 2.7.1.59
   N-acetyl-D-glucosamine + ATP → N-acetyl-D-glucosamine 6-phosphate(2-) + ADP + H+  (cytosol)

3. Phosphoacetylglucosamine Mutase (ACGAMPM), EC 5.4.2.3
   N-acetyl-D-glucosamine 6-phosphate(2-) ⇌ N-Acetyl-D-glucosamine 1-phosphate  (cytosol)
   Genes: SAG0327_RS110565 or WP_000077187.1_B or SAG0327_RS120180 or WP_000077185.1 or SAG0327_RS119485 or WP_000077187.1_A

4. UDP-N-Acetylglucosamine Diphosphorylase (UAGDP), EC 2.7.7.23
   N-Acetyl-D-glucosamine 1-phosphate + H+ + UTP → Diphosphate + UDP-N-acetyl-alpha-D-glucosamine(2-)  (cytosol)
   Genes: 1154918.3.1084_5_4.peg

5. UDP-N-acetylglucosamine 2-epimerase (UAG2E), EC 5.1.3.14
   UDP-N-acetyl-alpha-D-glucosamine(2-) ⇌ UDP-N-acetyl-D-mannosamine  (cytosol)
   Genes: SAG0327_RS110665 or WP_000717643.1

6. beta-1,4-N-acetylmannosaminyltransferase (UACMAMAT), EC 2.4.1.187
   UDP-N-acetyl-D-mannosamine + Undecaprenyl diphospho N-acetyl-glucosamine ⇌ N-Acetyl-beta-D-mannosaminyl-1,4-N-acetyl-D- glucosaminyldiphosphoundecaprenol + H+ + UDP  (cytosol)

7. UDP-N-acetyl-D-glucosamine 2-epimerase (Hydrolysis) (UAG2EMA), EC 3.2.1.183, 5.1.3.14, 5.1.3.7
   H2O + UDP-N-acetyl-alpha-D-glucosamine(2-) ⇌ N-acetyl-D-mannosamine + H+ + UDP  (cytosol)
   Genes: SAG0327_RS110665 or WP_000717643.1

8. N-acetylneuraminate synthase (ACNAMS), EC 2.5.1.56, 4.1.3.19
   N-acetyl-D-mannosamine + H2O + Phosphoenolpyruvate → N-acetylneuraminate + phosphate  (cytosol)
   Genes: (WP_000262522.1 or SAG0327_RS110660) or WP_000003962.1

9. N-Acetylneuraminate lyase (ACNML), EC 4.1.3.3
   N-acetylneuraminate → N-acetyl-D-mannosamine + Pyruvate  (cytosol)
   Genes: (SAG0327_RS116480 or WP_000654093.1) or (WP_000654093.1 or SAG0327_RS116480)

10. N-Acetyl-D-Mannosamine Kinase (AMANK), EC 2.7.1.60
   N-acetyl-D-mannosamine + ATP → N-acetyl-D-mannosamine 6-phosphate(2-) + ADP + H+  (cytosol)
   Genes: SAG0327_RS116485

11. N-Acetylneuraminate 9-Phosphate Pyruvate-Lyase (Pyruvate-Phosphorylating) (ACNAM9PL), EC 2.5.1.57
   N-acetyl-D-mannosamine 6-phosphate(2-) + H2O + Phosphoenolpyruvate → N-Acetylneuraminate 9-phosphate + phosphate  (cytosol)
   Genes: WP_000003962.1

12. N-acetylmannosamine 6-phosphate epimerase (AMANAPEr), EC 5.1.3.9
   N-acetyl-D-mannosamine 6-phosphate(2-) ⇌ N-acetyl-D-glucosamine 6-phosphate(2-)  (cytosol)
   Genes: SAG0327_RS116450 or WP_001120326.1

13. N-Acetylglucosamine-6-Phosphate Deacetylase (AGDC), EC 3.5.1.25
   N-acetyl-D-glucosamine 6-phosphate(2-) + H2O → Acetate + D-Glucosamine 6-phosphate  (cytosol)
   Genes: SAG0327_RS117715 or nagA

14. Glucosamine-6-Phosphate Deaminase (G6PDA), EC 3.5.99.6
   D-Glucosamine 6-phosphate + H2O → D-Fructose 6-phosphate + Ammonium  (cytosol)
   Genes: SAG0327_RS112420 or WP_001263956.1

15. Glutamine-Fructose-6-Phosphate Transaminase (GF6PTA), EC 2.6.1.16
   D-Fructose 6-phosphate + L-glutamine → D-Glucosamine 6-phosphate + L-glutamate  (cytosol)
   Genes: 1154918.3.1733.peg

16. CMP Sialic Acid Synthase (CMPSAS), EC 2.7.7.43
   N-acetylneuraminate + CTP → CMP-N-acetyl-beta-neuraminate(2-) + Diphosphate  (cytosol)
   Genes: SAG0327_RS110675

17. UDP-N-Acetylglucosamine 4-Epimerase (UAG4E), EC 5.1.3.7
   UDP-N-acetyl-alpha-D-glucosamine(2-) ⇌ UDP-N-acetyl-D-galactosamine(2-)  (cytosol)
   Genes: SAG0327_RS113400

18. UDP-N-acetylglucosamine 1-carboxyvinyltransferase (EC 2.5.1.7) (UAGCVT_r)
   Phosphoenolpyruvate + UDP-N-acetyl-alpha-D-glucosamine(2-) ⇌ phosphate + UDP-N-acetyl-3-O-(1-carboxyvinyl)-D-glucosamine  (cytosol)
   Genes: WP_001226236.1 or SAG0327_RS112220 or SAG0327_RS112105 or WP_000357880.1

19. UDPglucosamine 4-epimerase (G4E)
   UDP-glucosamine ⇌ UDP-galactosamine  (cytosol)
   Genes: SAG0327_RS113400

Genes: SAG0327_RS110565, WP_000077187.1_B, SAG0327_RS120180, WP_000077185.1, SAG0327_RS119485, WP_000077187.1_A, WP_000003962.1, WP_000262522.1, SAG0327_RS110660, SAG0327_RS116480, WP_000654093.1, SAG0327_RS117715, nagA, SAG0327_RS112880, SAG0327_RS116450, WP_001120326.1, SAG0327_RS116485, SAG0327_RS110675, SAG0327_RS113400, SAG0327_RS112420, WP_001263956.1, 1154918.3.1733.peg, SAG0327_RS110665, WP_000717643.1, WP_001226236.1, SAG0327_RS112220, SAG0327_RS112105, WP_000357880.1, 1154918.3.1084_5_4.peg